Gut microbiome atlas model msp_0134: Alanine, aspartate and glutamate metabolism
Organism: Megamonas funiformis == rupellensis (metagenomic species pangenome msp_0134)
17 reactions.
The model file names no subsystems; reactions are grouped by the subsystem or pathway that their identifiers have in BiGG, VMH, KEGG or MetaCyc, so a group may be only a fragment of its pathway.

1. 2-Oxoglutaramate amidohydrolase (rxn00200), EC 3.5.1.3
   H2O + 2-Oxoglutaramate -> NH3 + 2-Oxoglutarate  (cytosol)

2. L-Glutamate:NADP+ oxidoreductase (transaminating) (rxn00085), EC 1.4.1.13
   NADPH + 2-Oxoglutarate + L-Glutamine + H+ -> NADP + 2 L-Glutamate  (cytosol)

3. L-Glutamate:ammonia ligase (ADP-forming) (rxn00187), EC 6.3.1.2
   ATP + NH3 + L-Glutamate -> ADP + Phosphate + L-Glutamine + H+  (cytosol)

4. L-Glutamine amidohydrolase (rxn00189), EC 3.5.1.2, 3.5.1.38, 6.3.5.5
   H2O + L-Glutamine -> NH3 + L-Glutamate  (cytosol)

5. L-Alanine:2-oxoglutarate aminotransferase (rxn00191), EC 2.6.1.2
   2-Oxoglutarate + L-Alanine <-> Pyruvate + L-Glutamate  (cytosol)

6. L-Alanine:NAD+ oxidoreductase (deaminating) (rxn00278), EC 1.4.1.1
   NADH + NH3 + Pyruvate + H+ -> H2O + NAD + L-Alanine  (cytosol)

7. L-Aspartate:2-oxoglutarate aminotransferase (rxn00260), EC 2.6.1.1
   2-Oxoglutarate + L-Aspartate <-> L-Glutamate + Oxaloacetate  (cytosol)

8. 4-Aminobutanoate:2-oxoglutarate aminotransferase (rxn01204), EC 2.6.1.19
   2-Oxoglutarate + GABA <-> L-Glutamate + 4-Oxobutanoate  (cytosol)

9. L-aspartate:L-glutamine amido-ligase (AMP-forming) (rxn00416), EC 6.3.5.4
   H2O + ATP + L-Aspartate + L-Glutamine -> PPi + AMP + L-Glutamate + L-Asparagine  (cytosol)

10. L-Asparagine amidohydrolase (rxn00342), EC 3.5.1.1, 3.5.1.38
   H2O + L-Asparagine -> NH3 + L-Aspartate  (cytosol)

11. L-Aspartic acid:oxygen oxidoreductase (deaminating) (rxn00262), EC 1.4.3.2, 1.4.3.16
   H2O + O2 + L-Aspartate -> NH3 + H2O2 + Oxaloacetate  (cytosol)

12. L-Aspartate ammonia-lyase (rxn00347), EC 3.5.1.38, 4.3.1.1
   L-Aspartate -> NH3 + Fumarate  (cytosol)

13. L-Citrulline:L-aspartate ligase (AMP-forming) (rxn01434), EC 6.3.4.5
   ATP + L-Aspartate + Citrulline <-> PPi + AMP + L-Argininosuccinate  (cytosol)

14. N-(L-Argininosuccinate) arginie-lyase (rxn00802), EC 4.3.2.1
   L-Argininosuccinate -> L-Arginine + Fumarate  (cytosol)

15. L-Glutamine:D-fructose-6-phosphate aminotransferase (hexose (rxn00555), EC 2.6.1.16
   L-Glutamine + D-fructose-6-phosphate -> L-Glutamate + D-Glucosamine phosphate  (cytosol)

16. L-Glutamate:NADP+ oxidoreductase (deaminating) (rxn00184), EC 1.4.1.3, 1.4.1.4
   NADPH + NH3 + 2-Oxoglutarate + H+ -> H2O + NADP + L-Glutamate  (cytosol)

17. 2-Oxosuccinamate amidohydrolase (rxn00254), EC 3.5.1.3
   H2O + 2-Oxosuccinamate -> NH3 + Oxaloacetate  (cytosol)